Pantothenate and CoA biosynthesis in Campylobacter jejuni
Subsystem of 2572075.3 (emmamglass/PATHGENN), a genome-scale metabolic model of Campylobacter jejuni. It holds 13 reactions and 11 genes.
The model file names no subsystems; reactions are grouped by the subsystem or pathway that their identifiers have in BiGG, VMH, KEGG or MetaCyc, so a group may be only a fragment of its pathway.
The model names genes by KEGG entries, such as cjs:CJS3_0564. These are probably homologs, not this organism's own genes.

1. Acetolactate Synthase, EC 2.2.1.6
   2 Pyruvate + H+ -> ALCTT + CO2  (cytosol)
   Genes: cjs:CJS3_0564 or cje:Cj0575

2. 2,3-Dihydroxy-3-Methylbutanoate:Nadp+ Oxidoreductase (Isomerizing), EC 1.1.1.86
   NADPH + H+ + ALCTT <-> 2,3-Dihydroxy-isovalerate + NADP  (cytosol)
   Genes: cjn:ICDCCJ07001_578

3. 2,3-Dihydroxy-3-methylbutanoate hydro-lyase, EC 4.2.1.9
   2,3-Dihydroxy-isovalerate -> H2O + 3-Methyl-2-oxobutanoate  (cytosol)
   Genes: cje:Cj0013

4. 3-CH3-2-OXOBUTANOATE-OH-CH3-XFER-RXN, EC 2.1.2.11
   5-10-Methylenetetrahydrofolate + H2O + 3-Methyl-2-oxobutanoate <-> 2-Dehydropantoate + Tetrahydrofolate  (cytosol)
   Genes: cje:Cj0298c

5. (R)-Pantoate:NADP+ 2-oxidoreductase, EC 1.1.1.169
   Pantoate + NADP <-> NADPH + H+ + 2-Dehydropantoate  (cytosol)
   Genes: sdz:Asd1617_00381

6. CoA:apo-[acyl-carrier-protein] pantetheinephosphotransferase, EC 2.7.8.-, 2.7.8.7
   apo-ACP + CoA <-> Adenosine 3-5-bisphosphate + ACP  (cytosol)
   Genes: cjj:CJJ81176_1408

7. ATP:pantothenate 4'-phosphotransferase, EC 2.7.1.33, 2.7.1.34
   Pantetheine + ATP <-> Phosphopantetheine + ADP + H+  (cytosol)
   Genes: cjj:CJJ81176_0417

8. Pantetheine-Phosphate Adenylyltransferase, EC 2.7.7.3
   ATP + Phosphopantetheine -> PPi + Dephospho-CoA  (cytosol)
   Genes: cje:Cj0767c

9. Dephospho-Coa Kinase, EC 2.7.1.24
   Dephospho-CoA + ATP -> ADP + CoA + H+  (cytosol)
   Genes: cjy:QZ67_01656

10. ATP:pantothenate 4'-phosphotransferase, EC 2.7.1.33
   PAN + ATP <-> 4-phosphopantothenate + ADP + H+  (cytosol)
   Genes: cjj:CJJ81176_0417

11. (R)-4'-Phosphopantothenate:L-Cysteine Ligase, EC 6.3.2.5
   4-phosphopantothenate + CTP + L-Cysteine -> PPi + CMP + 2 H+ + (R)-4'-Phosphopantothenoyl-L-cysteine  (cytosol)
   Genes: cjl:PJ17_03975

12. ATP:pantothenate 4'-phosphotransferase, EC 2.7.1.33
   N-Pantothenoylcysteine + ATP <-> (R)-4'-Phosphopantothenoyl-L-cysteine + ADP + H+  (cytosol)
   Genes: cjj:CJJ81176_0417

13. N-[(R)-4'-Phosphopantothenoyl]-L-cysteine carboxy-lyase, EC 4.1.1.36
   (R)-4'-Phosphopantothenoyl-L-cysteine + H+ -> CO2 + Phosphopantetheine  (cytosol)
   Genes: cjl:PJ17_03975

Genes: cjy:QZ67_01656, cjs:CJS3_0564, cje:Cj0575, cje:Cj0298c, sdz:Asd1617_00381, cjj:CJJ81176_1408, cjn:ICDCCJ07001_578, cjj:CJJ81176_0417, cje:Cj0013, cjl:PJ17_03975, cje:Cj0767c